Pathway: Tyrosine metabolism - Rhodoferax sp. BAB1
KEGG pathway rhob00350
Organism: Rhodoferax sp. BAB1 (Prokaryotes > Bacteria > Betaproteobacteria > Rhodoferax)
Derived from the reference map by orthology, which does not show that the pathway is active here.
Only part of this genome's gene assignments is listed here.
Class: Metabolism > Amino acid metabolism

## Homoprotocatechuate degradation, homoprotocatechuate => 2-oxohept-3-enedioate (module M00533, complete in this genome)
Step 1: 3,4-Dihydroxyphenylacetate <=> 2-Hydroxy-5-carboxymethylmuconate semialdehyde. 3,4-Dihydroxyphenylacetate + Oxygen <=> 2-Hydroxy-5-carboxymethylmuconate semialdehyde (R03303, EC 1.13.11.15). Catalysed by 3,4-dihydroxyphenylacetate 2,3-dioxygenase: hpaD (HTY51_15900).
Step 2: 2-Hydroxy-5-carboxymethylmuconate semialdehyde <=> 5-Carboxymethyl-2-hydroxymuconate. 2-Hydroxy-5-carboxymethylmuconate semialdehyde + NAD+ + H2O <=> 5-Carboxymethyl-2-hydroxymuconate + NADH + H+ (R04418, EC 1.1.1.312, 1.2.1.60). Catalysed by 5-carboxymethyl-2-hydroxymuconic-semialdehyde dehydrogenase: hpaE (HTY51_15895); 2-hydroxy-4-carboxymuconate semialdehyde hemiacetal dehydrogenase: HTY51_09955.
Step 3: 5-Carboxymethyl-2-hydroxymuconate <=> 5-Carboxy-2-oxohept-3-enedioate (R04379, EC 5.3.3.10). Catalysed by 5-carboxymethyl-2-hydroxymuconate isomerase: HTY51_15905.
Step 4: 5-Carboxy-2-oxohept-3-enedioate => 2-Hydroxyhepta-2,4-dienedioate. 5-Carboxy-2-oxohept-3-enedioate <=> 2-Hydroxyhepta-2,4-dienedioate + CO2 (R04380, EC 4.1.1.68). Catalysed by 5-oxopent-3-ene-1,2,5-tricarboxylate decarboxylase / 2-hydroxyhepta-2,4-diene-1,7-dioate isomerase: HTY51_15890.
Step 5: 2-Hydroxyhepta-2,4-dienedioate <=> 2-Oxohept-3-enedioate. 2-Oxohept-3-enedioate <=> 2-Hydroxyhepta-2,4-dienedioate (R04134, EC 5.3.3.-). Catalysed by 5-oxopent-3-ene-1,2,5-tricarboxylate decarboxylase / 2-hydroxyhepta-2,4-diene-1,7-dioate isomerase: HTY51_15890.

## Further reactions
- 4-Maleylacetoacetate <=> 4-Fumarylacetoacetate (R03181, EC 5.2.1.2). Catalysed by maleylacetoacetate isomerase: maiA (HTY51_06875).
- 2,5-Dihydroxybenzoate => Maleylpyruvate. 2,5-Dihydroxybenzoate + Oxygen <=> Maleylpyruvate (R02656, EC 1.13.11.4). Catalysed by gentisate 1,2-dioxygenase: gtdA (HTY51_06855).
- 2-Hydroxy-5-carboxymethylmuconate semialdehyde <=> 5-Carboxymethyl-2-hydroxymuconate. 2-Hydroxy-5-carboxymethylmuconate semialdehyde + NADP+ + H2O <=> 5-Carboxymethyl-2-hydroxymuconate + NADPH + H+ (R04419, EC 1.1.1.312). Catalysed by 2-hydroxy-4-carboxymuconate semialdehyde hemiacetal dehydrogenase: HTY51_09955.
- 2-Hydroxyhepta-2,4-dienedioate => 2,4-Dihydroxyhept-2-enedioate. 2-Hydroxyhepta-2,4-dienedioate + H2O <=> 2,4-Dihydroxyhept-2-enedioate (R06897, EC 4.2.1.-). Catalysed by 2-oxo-hept-3-ene-1,7-dioate hydratase: hpaH (HTY51_15910).
- 2-Oxohept-3-enedioate => 2,4-Dihydroxyhept-2-enedioate. 2-Oxohept-3-enedioate + H2O <=> 2,4-Dihydroxyhept-2-enedioate (R04132, EC 4.2.1.-). Catalysed by 2-oxo-hept-3-ene-1,7-dioate hydratase: hpaH.

## Modules complete in this genome
- Homoprotocatechuate degradation, homoprotocatechuate => 2-oxohept-3-enedioate (M00533)
